A KEGG organism pathway
Organism: Actinoplanes sp. NBRC 14428 (Prokaryotes > Bacteria > Actinomycetota > Actinoplanes)
Derived from the reference map by orthology, which does not show that the pathway is active here.

Reactions:
  Propenoyl-CoA <=> 3-Hydroxypropionyl-CoA. 3-Hydroxypropionyl-CoA <=> Propenoyl-CoA + H2O (R03045, EC 4.2.1.17). Catalysed by enoyl-CoA hydratase: Asp14428_57930, paaG_4 (Asp14428_60200).
  3-Oxopropanoate => Acetyl-CoA. 3-Oxopropanoate + CoA + NAD+ <=> Acetyl-CoA + CO2 + NADH + H+ (R00705, EC 1.2.1.18, 1.2.1.27). Catalysed by malonate-semialdehyde dehydrogenase (acetylating) / methylmalonate-semialdehyde dehydrogenase: mmsA (Asp14428_77530).
  3-Oxopropanoate => Acetyl-CoA. 3-Oxopropanoate + CoA + NADP+ <=> Acetyl-CoA + CO2 + NADPH + H+ (R00706, EC 1.2.1.18). Catalysed by malonate-semialdehyde dehydrogenase (acetylating) / methylmalonate-semialdehyde dehydrogenase: mmsA.
  beta-Alanine <=> 3-Oxopropanoate. beta-Alanine + 2-Oxoglutarate <=> 3-Oxopropanoate + L-Glutamate (R00908, EC 2.6.1.19). Catalysed by 4-aminobutyrate aminotransferase: Asp14428_77570; 4-aminobutyrate aminotransferase / (S)-3-amino-2-methylpropionate transaminase / 5-aminovalerate transaminase: gabT (Asp14428_02480).
  beta-Alanine => Pantothenate. ATP + (R)-Pantoate + beta-Alanine <=> AMP + Diphosphate + Pantothenate (R02473, EC 6.3.2.1). Catalysed by pantoate--beta-alanine ligase: panC (Asp14428_51290).
  L-Aspartate => beta-Alanine. L-Aspartate <=> beta-Alanine + CO2 (R00489, EC 4.1.1.11). Catalysed by aspartate 1-decarboxylase: panD_1 (Asp14428_30200), panD_2 (Asp14428_51300).
  5,6-Dihydrouracil <=> 3-Ureidopropionate. 5,6-Dihydrouracil + H2O <=> 3-Ureidopropionate (R02269, EC 3.5.2.2). Catalysed by dihydropyrimidinase: hydA (Asp14428_77540).
  3-Ureidopropionate <=> beta-Alanine. 3-Ureidopropionate + H2O <=> beta-Alanine + CO2 + Ammonia (R00905, EC 3.5.1.6). Catalysed by beta-ureidopropionase: Asp14428_77550; beta-ureidopropionase / N-carbamoyl-L-amino-acid hydrolase: Asp14428_34390.
  3-Aminopropanal => beta-Alanine. 3-Aminopropanal + NAD+ + H2O <=> beta-Alanine + NADH + H+ (R00904, EC 1.2.1.3). Catalysed by aldehyde dehydrogenase (NAD+): Asp14428_54810, Asp14428_55870, Asp14428_67020.
  4-Aminobutyraldehyde => 4-Aminobutanoate. 4-Aminobutyraldehyde + NAD+ + H2O <=> 4-Aminobutanoate + NADH + H+ (R02549, EC 1.2.1.3). Catalysed by aldehyde dehydrogenase (NAD+): Asp14428_54810, Asp14428_55870, Asp14428_67020.
  1,3-Diaminopropane => 3-Aminopropanal. 1,3-Diaminopropane + Oxygen + H2O <=> 3-Aminopropanal + Ammonia + Hydrogen peroxide (R03139, EC 1.4.3.21). Catalysed by primary-amine oxidase: Asp14428_00960.

This pathway is beta-Alanine metabolism - Actinoplanes sp. NBRC 14428.
KEGG pathway actr00410
Class: Metabolism > Metabolism of other amino acids
